One subsystem of iCBI665_v2 (TrinhLab/ctherm-gem), a genome-scale metabolic model of an organism or community that the file does not name: 4 reactions and 3 genes.
The model file names no subsystems; reactions are grouped by the subsystem or pathway that their identifiers have in BiGG, VMH, KEGG or MetaCyc, so a group may be only a fragment of its pathway.

reaction | equation | compartment | EC | gene rule | PMID
dihydrofolate NAD plus oxidoreductase | NAD + Dihydrofolate → NADH + H+ + Folate | cytosol_0 | 1.5.1.3 | CLO1313_RS05255_CDS_1 | -
5 6 7 8 tetrahydrofolate NAD plus oxidoreductase | 2 NADH + 2 H+ + Folate → 2 NAD + Tetrahydrofolate | cytosol_0 | 1.5.1.3 | CLO1313_RS05255_CDS_1 | -
5 6 7 8 tetrahydrofolate NADP plus oxidoreductase | 2 NADPH + 2 H+ + Folate → 2 NADP + Tetrahydrofolate | cytosol_0 | 1.5.1.3 | CLO1313_RS09110_CDS_1 or CLO1313_RS05255_CDS_1 | -
2 amino 4 hydroxy 6 hydroxymethyl 7 8 dihydropteridine 4 aminobenzoate 2 amino 4 hydroxydihydropteridine 6 methenyltransferase | ABEE + 6-hydroxymethyl dihydropterin → H2O + Dihydropteroate | cytosol_0 | - | CLO1313_RS00870_CDS_1 | -

Subsystem: Folate biosynthesis